One subsystem of AGORA 1.03 Streptococcus sanguinis SK36, a genome-scale metabolic model of Streptococcus sanguinis SK36: 60 reactions and 25 genes.

- CMP + 2 H+ + Plasmenylethanolamine <=> 1-Alkenyl-2-acylglycerol + CDP-ethanolamine(1-) in the cytosol. R07384, encoded by g.1182.peg.297.
- N-Acetyl-beta-D-mannosaminyl-1,4-N-acetyl-D- glucosaminyldiphosphoundecaprenol + 45 CDPglycerol <=> 45 CMP + 45 H+ + Prenol-45n teichoic acid in the cytosol. CDP-glycerol polyglycerophosphate glycerophosphotransferase, encoded by unknown gene.
- 45 D-alanine + 45 ATP + Prenol-45n teichoic acid => 45 AMP + 45 H2O + 45 Diphosphate + Prenol-45n teichoic acid-alanine substituted in the cytosol. D-alanine-polyphosphoribitol ligase, encoded by g.1182.peg.1902 and g.1182.peg.1192 and g.1182.peg.1102 and g.1182.peg.1046.
- Peptidoglycan polymer (n-1 subunits) + Prenol-45n teichoic acid-alanine substituted <=> glycerol teichoic acid (n=45), linked, D-ala substituted + Undecaprenyl phosphate in the cytosol. Teichoic acid D-alanine substituted export, encoded by unknown gene.
- UDP-N-acetyl-alpha-D-glucosamine(2-) + Undecaprenyl phosphate => UMP + Undecaprenyl diphospho N-acetyl-glucosamine in the cytosol. UDP-N-acetylglucosamine:undecaprenylphosphate N-acetylglucosamine -1-phosphate transferase, encoded by g.1182.peg.598.
- H2O + 30 UDP-N-acetyl-D-galactosamine(2-) + 30 UDPglucose <=> minor teichoic acid (acetylgalactosamine glucose phosphate, n=30) + 30 UDP + 30 UMP in the cytosol. Minor teichoic acid synthesis (n=30), encoded by unknown gene.
- UDP-N-acetylmuramoyl-L-alanyl-gamma-D-glutamyl-L-lysyl-D-alanyl-D-alanine + Undecaprenyl phosphate => Undecaprenyl-diphospho-N-acetylmuramoyl-L-alanyl-gamma-D-glutamyl-L-lysyl-D-alanyl-D-alanine + UMP in the cytosol. phospho-N-acetylmuramoyl-pentapeptide-transferase (gamma-glutamate) (EC 2.7.8.13), encoded by g.1182.peg.297.
- Undecaprenyl-diphospho-N-acetylmuramoyl-L-alanyl-gamma-D-glutamyl-L-lysyl-D-alanyl-D-alanine + UDP-N-acetyl-alpha-D-glucosamine(2-) => H+ + Undecaprenyl-diphospho-N-acetylmuramoyl-(N-acetylglucosamine)-L-alanyl-gamma-D-glutamyl-L-lysyl-D-alanyl-D-alanine + UDP in the cytosol. UDP-N-acetylglucosamine-N-acetylmuramyl-(pentapeptide)pyrophosphoryl-undecaprenol N-acetylglucosamine transferase (EC 2.4.1.227), encoded by g.1182.peg.1207.
- ATP + Ammonium + Undecaprenyl-diphospho-N-acetylmuramoyl-(N-acetylglucosamine)-L-alanyl-gamma-D-glutamyl-L-lysyl-D-alanyl-D-alanine => ADP + H+ + phosphate + Undecaprenyl-diphospho-N-acetylmuramoyl-(N-acetylglucosamine)-L-alanyl-D-isoglutaminyl-L-lysyl-D-alanyl-D-alanine in the cytosol. glutamine synthetase (uaaGgla) (EC 6.3.1.2, 6.3.5.-), encoded by g.1182.peg.1236.
- Undecaprenyl phosphate + UDP-N-acetylmuramoyl-L-alanyl-D-glutamyl-meso-2,6-diaminopimeloyl-D-alanyl-D-alanine => Undecaprenyl-diphospho-N-acetylmuramoyl-L-alanyl-D-glutamyl-meso-2,6-diaminopimeloyl-D-alanyl-D-alanine + UMP in the cytosol. phospho-N-acetylmuramoyl-pentapeptide-transferase (meso-2,6-diaminopimelate) (EC 2.7.8.13), encoded by g.1182.peg.297.
- UDP-N-acetyl-alpha-D-glucosamine(2-) + Undecaprenyl-diphospho-N-acetylmuramoyl-L-alanyl-D-glutamyl-meso-2,6-diaminopimeloyl-D-alanyl-D-alanine => H+ + Undecaprenyl-diphospho-N-acetylmuramoyl-(N-acetylglucosamine)-L-ala-D-glu-meso-2,6-diaminopimeloyl-D-ala-D-ala + UDP in the cytosol. UDP-N-acetylglucosamine-N-acetylmuramyl-(pentapeptide)pyrophosphoryl-undecaprenol N-acetylglucosamine transferase (EC 2.4.1.227), encoded by g.1182.peg.1207.
- ATP + Ammonium + Undecaprenyl-diphospho-N-acetylmuramoyl-(N-acetylglucosamine)-L-ala-D-glu-meso-2,6-diaminopimeloyl-D-ala-D-ala => ADP + H+ + phosphate + Undecaprenyl-diphospho-N-acetylmuramoyl-(N-acetylglucosamine)-L-alanyl-D-glutaminyl-meso-2,6-diaminopimeloyl-D-alanyl-D-alanine in the cytosol. glutamine synthetase (uaagmda) (EC 6.3.1.2), encoded by g.1182.peg.1236.
- Peptidoglycan polymer (n-1 subunits) + H+ + Undecaprenyl-diphospho-N-acetylmuramoyl-(N-acetylglucosamine)-L-ala-D-glu-meso-2,6-diaminopimeloyl-D-ala-D-ala => Peptidoglycan polymer (n subunits) + CO2 + Undecaprenyl diphosphate in the cytosol. Peptidoglycan subunit synthesis, encoded by g.1182.peg.267 or g.1182.peg.1801 or g.1182.peg.273.
- H2O + Undecaprenyl diphosphate => H+ + phosphate + Undecaprenyl phosphate in the cytosol. undecaprenyl-diphosphatase, encoded by g.1182.peg.850.
- Peptidoglycan polymer (n-1 subunits) + Prenol-45n teichoic acid-glucose substituted <=> glycerol teichoic acid (n=45), linked, glucose substituted + Undecaprenyl phosphate in the cytosol. Teichoic acid glucose substituted export, encoded by unknown gene.
- Peptidoglycan polymer (n-1 subunits) + Prenol-45n teichoic acid <=> glycerol teichoic acid (n=45), linked, unsubstituted + Undecaprenyl phosphate in the cytosol. Teichoic acid unsubstituted export, encoded by unknown gene.
- Prenol-45n teichoic acid + 45 UDPglucose <=> 45 H+ + Prenol-45n teichoic acid-glucose substituted + 45 UDP in the cytosol. Polyglycerol-phosphate alpha-glucosyltransferase, encoded by unknown gene.
- Ethanolamine => acetaldehyde + Ammonium in the cytosol. Ethanolamine ammonia-lyase (EC 4.3.1.7), encoded by g.1182.peg.1380 or g.1182.peg.1048 or g.1182.peg.1910.
- Ethanolamine + phosphate => (2-Aminoethyl)phosphonate + Hydrogen peroxide in the cytosol. Ethanolamine phosphorylase, encoded by g.1182.peg.1307.
- Acetyl-CoA + D-Glucosamine 1-phosphate => N-Acetyl-D-glucosamine 1-phosphate + CoA + H+ in the cytosol. glucosamine-1-phosphate N-acetyltransferase (EC 2.3.1.157, 2.3.1.4), encoded by 388919.8.peg.1456.
- ATP + Ammonium + Undecaprenyl-diphospho-N-acetylmuramoyl-(N-acetylglucosamine)-L-alanyl-D-glutamyl-L-lysyl-D-alanyl-D-alanine => ADP + H+ + phosphate + Undecaprenyl-diphospho-N-acetylmuramoyl-(N-acetylglucosamine)-L-alanyl-D-glutaminyl-L-lysyl-D-alanyl-D-alanine in the cytosol. glutamine synthetase (uaaAgld) (EC 6.3.1.2), encoded by g.1182.peg.1236.
- Glycerol 3-phosphate + fa6coa,Iso-C16:0 CoA Isohexadecanoyl-CoA <=> 1-hexadecanoyl-sn-glycerol 3-phosphate + CoA in the cytosol. Hexadecanoyl(palmitoyl)-glycerol-3-phosphate O-acyltransferase, encoded by g.1182.peg.1222 and g.1182.peg.802.
- 1,2-Diisoheptadecanoyl-sn-glycerol + UDPglucose <=> H+ + Monoglucosyl-1,2 diisoheptadecanoylglycerol + UDP in the cytosol. isoheptadecanoyl-UDP-glucosyltransferase (monoglucosyl), encoded by unknown gene.
- Monoglucosyl-1,2 diisoheptadecanoylglycerol + UDPglucose <=> Diglucosyl-1,2 diisoheptadecanoylglycerol + H+ + UDP in the cytosol. isoheptadecanoyl-UDP-glucosyltransferase (diglucosyl), encoded by unknown gene.
- 24 CDPglycerol + Diglucosyl-1,2 diisoheptadecanoylglycerol <=> 24 CMP + 24 H+ + Isoheptadecanoyllipoteichoic acid (n=24), linked, unsubstituted in the cytosol. isoheptadecanoyl-lipoteichoic acid synthesis (n=24), linked, unsubstituted, encoded by unknown gene.
- Isoheptadecanoyllipoteichoic acid (n=24), linked, unsubstituted + 24 UDPglucose <=> 24 H+ + Isoheptadecanoyllipoteichoic acid (n=24), linked, glucose substituted + 24 UDP in the cytosol. Isoheptadecanoyl-lipoteichoic acid synthesis n=24 linked glucose substituted, encoded by unknown gene.
- 24 D-alanine + 24 ATP + Isoheptadecanoyllipoteichoic acid (n=24), linked, unsubstituted => 24 AMP + 24 H2O + Isoheptadecanoyllipoteichoic acid (n=24), linked, D-alanine substituted + 24 Diphosphate in the cytosol. Isoheptadecanoyl-lipoteichoic acid synthesis n=24 unlinked D-alanine substituted, encoded by g.1182.peg.1102.
- Isoheptadecanoyllipoteichoic acid (n=24), linked, unsubstituted + 24 UDP-N-acetyl-alpha-D-glucosamine(2-) <=> 24 H+ + Isoheptadecanoyllipoteichoic acid (n=24), linked, N-acetyl-D-glucosamine + 24 UDP in the cytosol. isoheptadecanoyl-lipoteichoic acid synthesis (n=24), linked, N-acetylglucosamine substituted, encoded by g.1182.peg.598.
- D-Glucosamine 1-phosphate <=> D-Glucosamine 6-phosphate in the cytosol. phosphoglucosamine mutase (EC 5.4.2.10), encoded by 388919.8.peg.721.
- Glycerol 3-phosphate + Stearoyl-CoA (n-C18:0CoA) => 1-octadecanoyl-sn-glycerol 3-phosphate + CoA in the cytosol. Stearoyl-glycerol-3-phosphate O-acyltransferase, encoded by g.1182.peg.802 and g.1182.peg.1222.
- 1,2-Diacyl-sn-glycerol (dioctadecanoyl, n-C18:0) + UDPglucose => H+ + Monoglucosyl-1,2 distearoylglycerol + UDP in the cytosol. Stearoyl-UDP-glucosyltransferase monoglucosyl, encoded by unknown gene.
- Monoglucosyl-1,2 distearoylglycerol + UDPglucose => Diglucosyl-1,2 distearoylglycerol + H+ + UDP in the cytosol. Stearoyl-UDP-glucosyltransferase diglucosyl, encoded by unknown gene.
- 24 CDPglycerol + Diglucosyl-1,2 distearoylglycerol <=> 24 CMP + 24 H+ + Stearoyllipoteichoic acid (n=24), linked, unsubstituted in the cytosol. stearoyl-lipoteichoic acid synthesis (n=24), linked, unsubstituted, encoded by unknown gene.
- Stearoyllipoteichoic acid (n=24), linked, unsubstituted + 24 UDPglucose <=> 24 H+ + Stearoyllipoteichoic acid (n=24), linked, glucose substituted + 24 UDP in the cytosol. Stearoyl-lipoteichoic acsd synthesis n=24 linked glucose substituted, encoded by unknown gene.
- 24 D-alanine + 24 ATP + Stearoyllipoteichoic acid (n=24), linked, unsubstituted => 24 AMP + 24 H2O + 24 Diphosphate + Stearoyllipoteichoic acid (n=24), linked, D-alanine substituted in the cytosol. Stearoyl-lipoteichoic acid synthesis n=24 unlinked D-alanine substituted, encoded by g.1182.peg.1102.
- Stearoyllipoteichoic acid (n=24), linked, unsubstituted + 24 UDP-N-acetyl-alpha-D-glucosamine(2-) <=> 24 H+ + Stearoyllipoteichoic acid (n=24), linked, N-acetyl-D-glucosamine + 24 UDP in the cytosol. stearoyl-lipoteichoic acid synthesis (n=24), linked, N-acetylglucosamine substituted, encoded by g.1182.peg.598.
- Glycerol 3-phosphate + Tetradecanoyl-CoA (n-C14:0CoA) <=> 1-tetradecanoyl-sn-glycerol 3-phosphate + CoA in the cytosol. Tetradecanoyl-CoA(myristoyl)-glycerol-3-phosphate O-acyltransferase, encoded by g.1182.peg.1222 and g.1182.peg.802.
- dTDP-4-dehydro-6-deoxy-alpha-D-glucose(2-) => dTDP-4-dehydro-6-deoxy-L-mannose(2-) in the cytosol. DTDP-4-Dehydrorhamnose 3, 5-Epimerase (EC 5.1.3.13), encoded by g.1182.peg.741.
- 24 CDPglycerol + Diglucosyl-1,2 dianteisoheptadecanoylglycerol <=> Anteisoheptadecanoyllipoteichoic acid (n=24), linked, unsubstituted + 24 CMP + 24 H+ in the cytosol. anteisoheptadecanoyl-lipoteichoic acid synthesis (n=24), linked, unsubstituted, encoded by unknown gene.
- Anteisoheptadecanoyllipoteichoic acid (n=24), linked, unsubstituted + 24 UDPglucose <=> Anteisoheptadecanoyllipoteichoic acid (n=24), linked, glucose substituted + 24 H+ + 24 UDP in the cytosol. Anteisoheptadecanoyl-lipoteichoic acid synthesis n=24 linked glucose substituted, encoded by unknown gene.
- Anteisoheptadecanoyllipoteichoic acid (n=24), linked, unsubstituted + 24 D-alanine + 24 ATP => Anteisoheptadecanoyllipoteichoic acid (n=24), linked, D-alanine substituted + 24 AMP + 24 H2O + 24 Diphosphate in the cytosol. Anteisoheptadecanoyl-lipoteichoic acid synthesis n=24 unlinked D-alanine substituted, encoded by g.1182.peg.1102.
- Anteisoheptadecanoyllipoteichoic acid (n=24), linked, unsubstituted + 24 UDP-N-acetyl-alpha-D-glucosamine(2-) <=> Anteisoheptadecanoyllipoteichoic acid (n=24), linked, N-acetyl-D-glucosamine + 24 H+ + 24 UDP in the cytosol. anteisoheptadecanoyl-lipoteichoic acid synthesis (n=24), linked, N-acetylglucosamine substituted, encoded by g.1182.peg.598.
- 24 D-alanine + 24 ATP + Myristoyllipoteichoic acid (n=24), linked, unsubstituted => 24 AMP + 24 H2O + Myristoyllipoteichoic acid (n=24), linked, D-alanine substituted + 24 Diphosphate in the cytosol. Myristoyl-lipoteichoic acid synthesis n=24 unlinked D-alanine substituted, encoded by g.1182.peg.1102.
- 24 D-alanine + 24 ATP + Palmitoyllipoteichoic acid (n=24), linked, unsubstituted => 24 AMP + 24 H2O + Palmitoyllipoteichoic acid (n=24), linked, D-alanine substituted + 24 Diphosphate in the cytosol. Palmitoyl-lipoteichoic acid synthesis n=24 unlinked D-alanine substituted, encoded by g.1182.peg.1102.
- Anteisopentadecanoyllipoteichoic acid (n=24), linked, unsubstituted + 24 D-alanine + 24 ATP => Anteisopentadecanoyllipoteichoic acid (n=24), linked, D-alanine substituted + 24 AMP + 24 H2O + 24 Diphosphate in the cytosol. Anteisopentadecanoyl-lipoteichoic acid synthesis n=24 unlinked D-alanine substituted, encoded by g.1182.peg.1102.
- 24 D-alanine + 24 ATP + Isotetradecanoyllipoteichoic acid (n=24), linked, unsubstituted => 24 AMP + 24 H2O + Isotetradecanoyllipoteichoic acid (n=24), linked, D-alanine substituted + 24 Diphosphate in the cytosol. Isotetradecanoyl-lipoteichoic acid synthesis n=24 unlinked D-alanine substituted, encoded by g.1182.peg.1102.
- 24 D-alanine + 24 ATP + Isopentadecanoyllipoteichoic acid (n=24), linked, unsubstituted => 24 AMP + 24 H2O + Isopentadecanoyllipoteichoic acid (n=24), linked, D-alanine substituted + 24 Diphosphate in the cytosol. Isopentadecanoyl-lipoteichoic acid synthesis n=24 unlinked D-alanine substituted, encoded by g.1182.peg.1102.
- 24 D-alanine + 24 ATP + Isohexadecanoyllipoteichoic acid (n=24), linked, unsubstituted => 24 AMP + 24 H2O + Isohexadecanoyllipoteichoic acid (n=24), linked, D-alanine substituted + 24 Diphosphate in the cytosol. Isohexadecanoyl-lipoteichoic acid synthesis n=24 unlinked D-alanine substituted, encoded by g.1182.peg.1102.
- Myristoyllipoteichoic acid (n=24), linked, unsubstituted + 24 UDP-N-acetyl-alpha-D-glucosamine(2-) <=> 24 H+ + Myristoyllipoteichoic acid (n=24), linked, N-acetyl-D-glucosamine + 24 UDP in the cytosol. myristoyl-lipoteichoic acid synthesis (n=24), linked, N-acetylglucosamine substituted, encoded by g.1182.peg.598.
- Palmitoyllipoteichoic acid (n=24), linked, unsubstituted + 24 UDP-N-acetyl-alpha-D-glucosamine(2-) <=> 24 H+ + Palmitoyllipoteichoic acid (n=24), linked, N-acetyl-D-glucosamine + 24 UDP in the cytosol. palmitoyl-lipoteichoic acid synthesis (n=24), linked, N-acetylglucosamine substituted, encoded by g.1182.peg.598.
- Anteisopentadecanoyllipoteichoic acid (n=24), linked, unsubstituted + 24 UDP-N-acetyl-alpha-D-glucosamine(2-) <=> Anteisopentadecanoyllipoteichoic acid (n=24), linked, N-acetyl-D-glucosamine + 24 H+ + 24 UDP in the cytosol. anteisopentadecanoyl-lipoteichoic acid synthesis (n=24), linked, N-acetylglucosamine substituted, encoded by g.1182.peg.598.
- Isotetradecanoyllipoteichoic acid (n=24), linked, unsubstituted + 24 UDP-N-acetyl-alpha-D-glucosamine(2-) <=> 24 H+ + Isotetradecanoyllipoteichoic acid (n=24), linked, N-acetyl-D-glucosamine + 24 UDP in the cytosol. isotetradecanoyl-lipoteichoic acid synthesis (n=24), linked, N-acetylglucosamine substituted, encoded by g.1182.peg.598.
- Isopentadecanoyllipoteichoic acid (n=24), linked, unsubstituted + 24 UDP-N-acetyl-alpha-D-glucosamine(2-) <=> 24 H+ + Isopentadecanoyllipoteichoic acid (n=24), linked, N-acetyl-D-glucosamine + 24 UDP in the cytosol. isopentadecanoyl-lipoteichoic acid synthesis (n=24), linked, N-acetylglucosamine substituted, encoded by g.1182.peg.598.
- Isohexadecanoyllipoteichoic acid (n=24), linked, unsubstituted + 24 UDP-N-acetyl-alpha-D-glucosamine(2-) <=> 24 H+ + Isohexadecanoyllipoteichoic acid (n=24), linked, N-acetyl-D-glucosamine + 24 UDP in the cytosol. isohexadecanoyl-lipoteichoic acid synthesis (n=24), linked, N-acetylglucosamine substituted, encoded by g.1182.peg.598.
- H+ + NADPH + UDP-N-acetyl-3-O-(1-carboxyvinyl)-D-glucosamine => NADP+ + UDP-N-acetylmuramate in the cytosol. UDP-N-acetylenolpyruvoylglucosamine reductase (EC 1.3.1.98), encoded by g.1182.peg.2231.
- L-alanine + ATP + UDP-N-acetylmuramate => ADP + H+ + phosphate + UDP-N-acetylmuramoyl-L-alanine in the cytosol. UDP-N-acetylmuramoyl-L-alanine synthetase (EC 6.3.2.8), encoded by g.1182.peg.884.
- ATP + D-Glutamate + UDP-N-acetylmuramoyl-L-alanine => ADP + H+ + phosphate + UDP-N-acetylmuramoyl-L-alanyl-D-glutamate in the cytosol. UDP-N-acetylmuramoyl-L-alanyl-D-glutamate synthetase (EC 6.3.2.9), encoded by g.1182.peg.1055.
- meso-2,6-Diaminoheptanedioate + ATP + UDP-N-acetylmuramoyl-L-alanyl-D-glutamate => ADP + H+ + phosphate + UDP-N-acetylmuramoyl-L-alanyl-D-gamma-glutamyl-meso-2,6-diaminopimelate in the cytosol. UDP-N-acetylmuramoyl-L-alanyl-D-glutamyl-meso-2,6-diaminopimelate synthetase (EC 6.3.2.13), encoded by unknown gene.
- D-Alanyl-D-alanine + ATP + UDP-N-acetylmuramoyl-L-alanyl-D-gamma-glutamyl-meso-2,6-diaminopimelate => ADP + H+ + phosphate + UDP-N-acetylmuramoyl-L-alanyl-D-glutamyl-meso-2,6-diaminopimeloyl-D-alanyl-D-alanine in the cytosol. UDP-N-acetylmuramoyl-L-alanyl-D-glutamyl-meso-2,6-diaminopimeloyl-D-alanyl-D-alanine synthetase (EC 6.3.2.10), encoded by unknown gene.
- Farnesyl diphosphate + 8 Isopentenyl diphosphate => 8 Diphosphate + Undecaprenyl diphosphate in the cytosol. Undecaprenyl diphosphate synthase (EC 2.5.1, 2.5.1.31, 2.5.1.), encoded by g.1182.peg.1093.

Subsystem: Cell wall biosynthesis